Butirosin and neomycin biosynthesis in Microlunatus phosphovorus (strain ATCC 700054 / DSM 10555 / JCM 9379 / NBRC 101784 / NCIMB 13414 / VKM Ac-1990 / NM-1)
Subsystem of Path2Models BMID000000141868, a genome-scale metabolic model of Microlunatus phosphovorus (strain ATCC 700054 / DSM 10555 / JCM 9379 / NBRC 101784 / NCIMB 13414 / VKM Ac-1990 / NM-1). It holds 3 reactions and 7 genes.
The model assigns no subsystems; reactions are grouped by the KEGG pathway of their KEGG reaction, so a group may be only a fragment of its pathway. Arrows are two-way because the pipeline did not curate directions.

- H(+) + beta-D-glucose 6-phosphate(2-) + ADP <=> ATP + D-glucopyranose in the intracellular. ATP:D-glucose 6-phosphotransferase (EC 2.7.1.1, 2.7.1.2), encoded by MLP_41670 or MLP_46100.
- 2 H(+) + flavin mononucleotide + NADPH <=> FMNH2 + NADP(+) in the intracellular. FMNH2:NADP+ oxidoreductase (EC 1.5.1.-, 1.5.1.29, 1.5.1.38, 1.5.1.39), encoded by MLP_44500 or MLP_45380 or MetaCyc_GHBY_4478_MONOMER or MetaCyc_GHBY_4568_MONOMER or MetaCyc_GHBY_4567_MONOMER.
- 2 H(+) + NADH(2-) + flavin mononucleotide <=> FMNH2 + NAD(+) in the intracellular. FMNH2:NAD+ oxidoreductase (EC 1.5.1.-, 1.5.1.29, 1.5.1.39, 1.5.1.41, 1.5.1.42), encoded by MLP_44500 or MLP_45380.

Genes: MLP_41670, MLP_46100, MLP_44500, MLP_45380, MetaCyc_GHBY_4478_MONOMER, MetaCyc_GHBY_4568_MONOMER, MetaCyc_GHBY_4567_MONOMER